SRR9206466.asm1 (Gibbons-Lab/2021_microbiome_course_data): Transport, Inner Membrane (part 2 of 2)
Organism: an organism or community that the file does not name
190 reactions and 61 genes.
The model file names no subsystems; reactions are grouped by the subsystem or pathway that their identifiers have in BiGG, VMH, KEGG or MetaCyc, so a group may be only a fragment of its pathway.

reaction | equation | compartment | EC | gene rule | PMID
Phosphatidate transport via ABC system (n-C18:1, periplasm) | ATP [cytosol] + H2O [cytosol] + 1,2-dioctadec-11-enoyl-sn-glycerol 3-phosphate [cytosol] -> ADP [cytosol] + H+ [cytosol] + 1,2-dioctadec-11-enoyl-sn-glycerol 3-phosphate [periplasm] + Phosphate [cytosol] | several | - | k141_1125_200 | -
Phosphatidylethanolamine transport via ABC system (n-C12:0, periplasm) | ATP [cytosol] + H2O [cytosol] + Phosphatidylethanolamine (didodecanoyl, n-C12:0) [cytosol] -> ADP [cytosol] + H+ [cytosol] + Phosphatidylethanolamine (didodecanoyl, n-C12:0) [periplasm] + Phosphate [cytosol] | several | - | k141_1125_200 | -
Phosphatidylethanolamine transport via ABC system (n-C14:0, periplasm) | ATP [cytosol] + H2O [cytosol] + Phosphatidylethanolamine (ditetradecanoyl, n-C14:0) [cytosol] -> ADP [cytosol] + H+ [cytosol] + Phosphatidylethanolamine (ditetradecanoyl, n-C14:0) [periplasm] + Phosphate [cytosol] | several | - | k141_1125_200 | -
Phosphatidylethanolamine transport via ABC system (n-C14:1, periplasm) | ATP [cytosol] + H2O [cytosol] + Phosphatidylethanolamine (ditetradec-7-enoyl, n-C14:1) [cytosol] -> ADP [cytosol] + H+ [cytosol] + Phosphatidylethanolamine (ditetradec-7-enoyl, n-C14:1) [periplasm] + Phosphate [cytosol] | several | - | k141_1125_200 | -
Phosphatidylethanolamine transport via ABC system (n-C16:0, periplasm) | ATP [cytosol] + H2O [cytosol] + Phosphatidylethanolamine (dihexadecanoyl, n-C16:0) [cytosol] -> ADP [cytosol] + H+ [cytosol] + Phosphatidylethanolamine (dihexadecanoyl, n-C16:0) [periplasm] + Phosphate [cytosol] | several | - | k141_1125_200 | -
Phosphatidylethanolamine transport via ABC system (n-C16:1, periplasm) | ATP [cytosol] + H2O [cytosol] + Phosphatidylethanolamine (dihexadec-9enoyl, n-C16:1) [cytosol] -> ADP [cytosol] + H+ [cytosol] + Phosphatidylethanolamine (dihexadec-9enoyl, n-C16:1) [periplasm] + Phosphate [cytosol] | several | - | k141_1125_200 | -
Phosphatidylethanolamine transport via ABC system (n-C18:0, periplasm) | ATP [cytosol] + H2O [cytosol] + Phosphatidylethanolamine (dioctadecanoyl, n-C18:0) [cytosol] -> ADP [cytosol] + H+ [cytosol] + Phosphatidylethanolamine (dioctadecanoyl, n-C18:0) [periplasm] + Phosphate [cytosol] | several | - | k141_1125_200 | -
Phosphatidylethanolamine transport via ABC system (n-C18:1, periplasm) | ATP [cytosol] + H2O [cytosol] + Phosphatidylethanolamine (dioctadec-11-enoyl, n-C18:1) [cytosol] -> ADP [cytosol] + H+ [cytosol] + Phosphatidylethanolamine (dioctadec-11-enoyl, n-C18:1) [periplasm] + Phosphate [cytosol] | several | - | k141_1125_200 | -
Phosphoenolpyruvate phosphate antiporter periplasm | Phosphoenolpyruvate [periplasm] + Phosphate [cytosol] -> Phosphoenolpyruvate [cytosol] + Phosphate [periplasm] | several | - | k141_1125_117 | -
N-Acetyl-D-glucosamine transport via PEP:Pyr PTS  (periplasm) | N-Acetyl-D-glucosamine [periplasm] + Phosphoenolpyruvate [cytosol] -> N-Acetyl-D-glucosamine 6-phosphate [cytosol] + Pyruvate [cytosol] | several | - | k141_1243_61 or (k141_1243_61 and k141_1243_62) | -
Cellobiose transport via PEPPyr PTS | Cellobiose [extracellular space] + Phosphoenolpyruvate [cytosol] -> 6-Phospho-beta-D-glucosyl-(1,4)-D-glucose [cytosol] + Pyruvate [cytosol] | several | - | k141_1243_62 or (k141_1243_61 and k141_1243_62) | -
Chitobiose transport via PEP:Pyr PTS (periplasm) | N,N'-diacetylchitobiose [periplasm] + Phosphoenolpyruvate [cytosol] -> Diacetylchitobiose-6-phosphate [cytosol] + Pyruvate [cytosol] | several | - | k141_1243_62 or (k141_1243_61 and k141_1243_62) | -
Fructose transport via PEP:Pyr PTS (f6p generating) (periplasm) | D-Fructose [periplasm] + Phosphoenolpyruvate [cytosol] -> D-Fructose 6-phosphate [cytosol] + Pyruvate [cytosol] | several | - | k141_1243_61 or (k141_1243_61 and k141_1243_62) | -
D-fructose transport via PEP:Pyr PTS (periplasm) | D-Fructose [periplasm] + Phosphoenolpyruvate [cytosol] -> D-Fructose 1-phosphate [cytosol] + Pyruvate [cytosol] | several | - | k141_1243_62 or (k141_1243_60 and k141_1243_61) or (k141_1243_60 and k141_1243_61 and k141_1243_62) | -
D-glucose transport via PEP:Pyr PTS (periplasm) | D-Glucose [periplasm] + Phosphoenolpyruvate [cytosol] -> D-Glucose 6-phosphate [cytosol] + Pyruvate [cytosol] | several | - | k141_1243_61 or (k141_1243_61 and k141_1243_62) | -
Maltose transport via PEP:Pyr PTS (periplasm) | Maltose [periplasm] + Phosphoenolpyruvate [cytosol] -> Maltose 6'-phosphate [cytosol] + Pyruvate [cytosol] | several | - | k141_1243_61 or (k141_1243_61 and k141_1243_62) | -
D-mannose transport via PEP:Pyr PTS (periplasm) | D-Mannose [periplasm] + Phosphoenolpyruvate [cytosol] -> D-Mannose 6-phosphate [cytosol] + Pyruvate [cytosol] | several | - | k141_1243_61 or (k141_1243_61 and k141_1243_62) | -
Mannitol transport via PEP:Pyr PTS (periplasm) | D-Mannitol [periplasm] + Phosphoenolpyruvate [cytosol] -> D-Mannitol 1-phosphate [cytosol] + Pyruvate [cytosol] | several | - | (k141_1243_60 and k141_1243_61) or (k141_1243_61 and k141_1243_62) or (k141_1243_60 and k141_1243_61 and k141_1243_62) | -
Sucrose transport via PEP:Pyr  (periplasm) | Phosphoenolpyruvate [cytosol] + Sucrose [periplasm] -> Pyruvate [cytosol] + Sucrose 6-phosphate [cytosol] | several | - | k141_1243_61 and k141_1243_62 | -
Trehalose transport via PEP:Pyr PTS (periplasm) | Phosphoenolpyruvate [cytosol] + Trehalose [periplasm] -> Pyruvate [cytosol] + Alpha,alpha'-Trehalose 6-phosphate [cytosol] | several | 2.7.1.69 | k141_1243_61 or (k141_1243_61 and k141_1243_62) | -
Phosphatidylglycerol transport via ABC system (n-C12:0, periplasm) | ATP [cytosol] + H2O [cytosol] + Phosphatidylglycerol (didodecanoyl, n-C12:0) [cytosol] -> ADP [cytosol] + H+ [cytosol] + Phosphatidylglycerol (didodecanoyl, n-C12:0) [periplasm] + Phosphate [cytosol] | several | - | k141_1125_200 | -
Phosphatidylglycerol transport via ABC system (n-C14:0, periplasm) | ATP [cytosol] + H2O [cytosol] + Phosphatidylglycerol (ditetradecanoyl, n-C14:0) [cytosol] -> ADP [cytosol] + H+ [cytosol] + Phosphatidylglycerol (ditetradecanoyl, n-C14:0) [periplasm] + Phosphate [cytosol] | several | - | k141_1125_200 | -
Phosphatidylglycerol transport via ABC system (n-C14:1, periplasm) | ATP [cytosol] + H2O [cytosol] + Phosphatidylglycerol (ditetradec-7-enoyl, n-C14:1) [cytosol] -> ADP [cytosol] + H+ [cytosol] + Phosphatidylglycerol (ditetradec-7-enoyl, n-C14:1) [periplasm] + Phosphate [cytosol] | several | - | k141_1125_200 | -
Phosphatidylglycerol transport via ABC system (n-C16:0, periplasm) | ATP [cytosol] + H2O [cytosol] + Phosphatidylglycerol (dihexadecanoyl, n-C16:0) [cytosol] -> ADP [cytosol] + H+ [cytosol] + Phosphatidylglycerol (dihexadecanoyl, n-C16:0) [periplasm] + Phosphate [cytosol] | several | - | k141_1125_200 | -
Phosphatidylglycerol transport via ABC system (n-C16:1, periplasm) | ATP [cytosol] + H2O [cytosol] + Phosphatidylglycerol (dihexadec-9-enoyl, n-C16:1) [cytosol] -> ADP [cytosol] + H+ [cytosol] + Phosphatidylglycerol (dihexadec-9-enoyl, n-C16:1) [periplasm] + Phosphate [cytosol] | several | - | k141_1125_200 | -
Phosphatidylglycerol transport via ABC system (n-C18:0, periplasm) | ATP [cytosol] + H2O [cytosol] + Phosphatidylglycerol (dioctadecanoyl, n-C18:0) [cytosol] -> ADP [cytosol] + H+ [cytosol] + Phosphatidylglycerol (dioctadecanoyl, n-C18:0) [periplasm] + Phosphate [cytosol] | several | - | k141_1125_200 | -
Phosphatidylglycerol transport via ABC system (n-C18:1, periplasm) | ATP [cytosol] + H2O [cytosol] + Phosphatidylglycerol (dioctadec-11-enoyl, n-C18:1) [cytosol] -> ADP [cytosol] + H+ [cytosol] + Phosphatidylglycerol (dioctadec-11-enoyl, n-C18:1) [periplasm] + Phosphate [cytosol] | several | - | k141_1125_200 | -
Phosphatidylglycerophosphate transport via ABC system (n-C12:0, periplasm) | ATP [cytosol] + H2O [cytosol] + Phosphatidylglycerophosphate (didodecanoyl, n-C12:0) [cytosol] -> ADP [cytosol] + H+ [cytosol] + Phosphatidylglycerophosphate (didodecanoyl, n-C12:0) [periplasm] + Phosphate [cytosol] | several | - | k141_1125_200 | -
Phosphatidylglycerophosphate transport via ABC system (n-C14:0, periplasm) | ATP [cytosol] + H2O [cytosol] + Phosphatidylglycerophosphate (ditetradecanoyl, n-C14:0) [cytosol] -> ADP [cytosol] + H+ [cytosol] + Phosphatidylglycerophosphate (ditetradecanoyl, n-C14:0) [periplasm] + Phosphate [cytosol] | several | - | k141_1125_200 | -
Phosphatidylglycerophosphate transport via ABC system (n-C14:1, periplasm) | ATP [cytosol] + H2O [cytosol] + Phosphatidylglycerophosphate (ditetradec-7-enoyl, n-C14:1) [cytosol] -> ADP [cytosol] + H+ [cytosol] + Phosphatidylglycerophosphate (ditetradec-7-enoyl, n-C14:1) [periplasm] + Phosphate [cytosol] | several | - | k141_1125_200 | -
Phosphatidylglycerophosphate transport via ABC system (n-C16:0, periplasm) | ATP [cytosol] + H2O [cytosol] + Phosphatidylglycerophosphate (dihexadecanoyl, n-C16:0) [cytosol] -> ADP [cytosol] + H+ [cytosol] + Phosphatidylglycerophosphate (dihexadecanoyl, n-C16:0) [periplasm] + Phosphate [cytosol] | several | - | k141_1125_200 | -
Phosphatidylglycerophosphate transport via ABC system (n-C16:1, periplasm) | ATP [cytosol] + H2O [cytosol] + Phosphatidylglycerophosphate (dihexadec-9-enoyl, n-C16:1) [cytosol] -> ADP [cytosol] + H+ [cytosol] + Phosphatidylglycerophosphate (dihexadec-9-enoyl, n-C16:1) [periplasm] + Phosphate [cytosol] | several | - | k141_1125_200 | -
Phosphatidylglycerophosphate transport via ABC system (n-C18:0, periplasm) | ATP [cytosol] + H2O [cytosol] + Phosphatidylglycerophosphate (dioctadecanoyl, n-C18:0) [cytosol] -> ADP [cytosol] + H+ [cytosol] + Phosphatidylglycerophosphate (dioctadecanoyl, n-C18:0) [periplasm] + Phosphate [cytosol] | several | - | k141_1125_200 | -
Phosphatidylglycerophosphate transport via ABC system (n-C18:1, periplasm) | ATP [cytosol] + H2O [cytosol] + Phosphatidylglycerophosphate (dioctadec-11-enoyl, n-C18:1) [cytosol] -> ADP [cytosol] + H+ [cytosol] + Phosphatidylglycerophosphate (dioctadec-11-enoyl, n-C18:1) [periplasm] + Phosphate [cytosol] | several | - | k141_1125_200 | -
Protoheme transport via ABC system  periplasm to cytosol | ATP [cytosol] + H2O [cytosol] + Protoheme [periplasm] -> ADP [cytosol] + H+ [cytosol] + Protoheme [cytosol] + Phosphate [cytosol] | several | - | k141_951_85 | -
Inorganic diphosphatase (one proton translocation) (periplasm) | H2O [cytosol] + Diphosphate [cytosol] -> H+ [periplasm] + 2 Phosphate [cytosol] | several | 3.6.1.1 | k141_992_46 | -
Propanol transport in via proton symport (periplasm) | H+ [periplasm] + 1-Propanol [periplasm] -> H+ [cytosol] + 1-Propanol [cytosol] | several | - | - | -
L-Prolinylglycine (Pro-Gly) transport via ABC system (periplasm) | ATP [cytosol] + H2O [cytosol] + L-Prolinylglycine [periplasm] -> ADP [cytosol] + H+ [cytosol] + Phosphate [cytosol] + L-Prolinylglycine [cytosol] | several | - | k141_959_129 | -
L-proline transport via ABC system (periplasm) | ATP [cytosol] + H2O [cytosol] + L-Proline [periplasm] -> ADP [cytosol] + H+ [cytosol] + Phosphate [cytosol] + L-Proline [cytosol] | several | - | k141_1004_16 or k141_1144_393 or k141_306_19 or k141_959_182 | -
Putrescine transport via ABC system (periplasm) | ATP [cytosol] + H2O [cytosol] + Putrescine [periplasm] -> ADP [cytosol] + H+ [cytosol] + Phosphate [cytosol] + Putrescine [cytosol] | several | 3.6.3.31 | k141_1125_121 or k141_1201_2 or k141_1201_3 or k141_1243_34 | -
P methyltoluene passive diffusion | P-methyltoluene [periplasm] -> P-methyltoluene [cytosol] | several | - | - | -
R 3 Hydroxy acid transport diffusion C50   periplasm | 3 Hydroxypentanoic acid [periplasm] <-> 3 Hydroxypentanoic acid [cytosol] | several | - | - | -
R 3 Hydroxy acid transport diffusion C70   periplasm | 3 hydroxyheptanoic acid [periplasm] <-> 3 hydroxyheptanoic acid [cytosol] | several | - | - | -
R 3 Hydroxyphenyl acid transport diffusion C50   periplasm | 3 Hydroxy 5 phenylpentanoic acic [periplasm] <-> 3 Hydroxy 5 phenylpentanoic acic [cytosol] | several | - | - | -
R 3 Hydroxyphenyl acid transport diffusion C60   periplasm | 3 Hydroxy 6 phenylhexanoic acid [periplasm] <-> 3 Hydroxy 6 phenylhexanoic acid [cytosol] | several | - | - | -
R 3 Hydroxyphenyl acid transport diffusion C70   periplasm | 3 Hydroxy 7 phenylheptanoic acid [periplasm] <-> 3 Hydroxy 7 phenylheptanoic acid [cytosol] | several | - | - | -
R 3 Hydroxyphenyl acid transport diffusion C80   periplasm | 3 Hydroxy 8 phenyloctanoic acid [periplasm] <-> 3 Hydroxy 8 phenyloctanoic acid [cytosol] | several | - | - | -
D-ribose transport via ABC system (periplasm) | ATP [cytosol] + H2O [cytosol] + D-Ribose [periplasm] -> ADP [cytosol] + H+ [cytosol] + Phosphate [cytosol] + D-Ribose [cytosol] | several | 3.6.3.17 | k141_1125_10 or k141_1125_125 or k141_1144_275 | -
L-rhamnose transport via proton symport (periplasm) | H+ [periplasm] + L-Rhamnose [periplasm] -> H+ [cytosol] + L-Rhamnose [cytosol] | several | - | k141_1144_256 | -
Salmochelin S4 transport via ABC system periplasm | ATP [cytosol] + H2O [cytosol] + Salmochelin-S4 [cytosol] -> ADP [cytosol] + H+ [cytosol] + Phosphate [cytosol] + Salmochelin-S4 [periplasm] | several | - | k141_1125_200 | -
Sulfite transport via ABC system (periplasm) | ATP [cytosol] + H2O [cytosol] + Sulfite [periplasm] -> ADP [cytosol] + H+ [cytosol] + Phosphate [cytosol] + Sulfite [cytosol] | several | - | k141_959_129 or k141_992_203 | -
Spermidine transport via ABC system (periplasm) | ATP [cytosol] + H2O [cytosol] + Spermidine [periplasm] -> ADP [cytosol] + H+ [cytosol] + Phosphate [cytosol] + Spermidine [cytosol] | several | 3.6.3.31 | k141_1201_3 or k141_1243_34 | -
Succinate transport via diffusion in (periplasm) | Succinate [periplasm] <-> Succinate [cytosol] | several | - | k141_1125_53 | -
Thymidine transport in via proton symport (periplasm) | H+ [periplasm] + Thymidine [periplasm] -> H+ [cytosol] + Thymidine [cytosol] | several | - | k141_223_32 | -
L-threonine transport via ABC system (periplasm) | ATP [cytosol] + H2O [cytosol] + L-Threonine [periplasm] -> ADP [cytosol] + H+ [cytosol] + Phosphate [cytosol] + L-Threonine [cytosol] | several | - | k141_306_19 or (k141_1177_109 and k141_1201_2) or (k141_1177_109 and k141_306_19) or (k141_1201_3 and k141_306_19) | -
Trinitrotoluene transport via diffusion  periplasm to cytosol  irreversible | 2 4 6 Trinitrotoluene [periplasm] -> 2 4 6 Trinitrotoluene [cytosol] | several | - | - | -
Toluene transport via diffusion | Toluene [periplasm] -> Toluene [cytosol] | several | - | - | -
Tetracycline transport | H+ [periplasm] + Tetracycline [periplasm] -> H+ [cytosol] + Tetracycline [cytosol] | several | - | - | -
Urea transport via facilitate diffusion (periplasm) | Urea [periplasm] <-> Urea [cytosol] | several | - | k141_1380_1 | -
Uridine transport in via proton symport (periplasm) | H+ [periplasm] + Uridine [periplasm] -> H+ [cytosol] + Uridine [cytosol] | several | - | k141_223_32 | -
L-valine transport via ABC system (periplasm) | ATP [cytosol] + H2O [cytosol] + L-Valine [periplasm] -> ADP [cytosol] + H+ [cytosol] + Phosphate [cytosol] + L-Valine [cytosol] | several | - | k141_306_19 or k141_959_182 or (k141_1125_125 and k141_306_19) or (k141_1177_109 and k141_1201_2) or (k141_1177_109 and k141_306_19) or (k141_1201_3 and k141_306_19) | -
Xanthosine transport via proton symport (periplasm) | H+ [periplasm] + Xanthosine [periplasm] -> H+ [cytosol] + Xanthosine [cytosol] | several | - | k141_223_32 | -
D-xylose transport via ABC system (periplasm) | ATP [cytosol] + H2O [cytosol] + D-Xylose [periplasm] -> ADP [cytosol] + H+ [cytosol] + Phosphate [cytosol] + D-Xylose [cytosol] | several | - | k141_1201_2 | -
D-xylose transport in via proton symport (periplasm) | H+ [periplasm] + D-Xylose [periplasm] -> H+ [cytosol] + D-Xylose [cytosol] | several | - | k141_951_238 | -
Zinc transport out via antiport (periplasm) | H+ [periplasm] + Potassium [periplasm] + Zinc [cytosol] -> H+ [cytosol] + Potassium [cytosol] + Zinc [periplasm] | several | - | k141_959_71 or k141_992_243 or (k141_1144_21 and k141_959_71) or (k141_1144_21 and k141_992_243) | -
Autoinducer-2 ABC transporter | ATP [cytosol] + H2O [cytosol] + (2R,4S)-2-methyl-2,3,3,4-tetrahydroxytetrahydrofuran [periplasm] -> ADP [cytosol] + H+ [cytosol] + (2R,4S)-2-methyl-2,3,3,4-tetrahydroxytetrahydrofuran [cytosol] + Phosphate [cytosol] | several | - | k141_1201_2 | -
Quorum signal AI-2 exporter | (2R,4S)-2-methyl-2,3,3,4-tetrahydroxytetrahydrofuran [cytosol] -> (2R,4S)-2-methyl-2,3,3,4-tetrahydroxytetrahydrofuran [periplasm] | several | - | - | -
L-arabinose transport via ABC system (periplasm) | L-Arabinose [periplasm] + ATP [cytosol] + H2O [cytosol] -> ADP [cytosol] + L-Arabinose [cytosol] + H+ [cytosol] + Phosphate [cytosol] | several | 3.6.3.17 | k141_1125_125 | -
L-arabinose transport via proton antiport (periplasm) | L-Arabinose [cytosol] + H+ [periplasm] -> L-Arabinose [periplasm] + H+ [cytosol] | several | - | k141_959_174 | -
L-arabinose transport via proton symport (periplasm) | L-Arabinose [periplasm] + H+ [periplasm] -> L-Arabinose [cytosol] + H+ [cytosol] | several | - | k141_874_19 or k141_951_238 | -
D-carnitine transport via ABC system (periplasm) | ATP [cytosol] + D-Carnitine [periplasm] + H2O [cytosol] -> ADP [cytosol] + D-Carnitine [cytosol] + H+ [cytosol] + Phosphate [cytosol] | several | - | k141_1004_16 | -
L-carnitine/D-carnitine antiporter (periplasm) | D-Carnitine [cytosol] + L-Carnitine [periplasm] -> D-Carnitine [periplasm] + L-Carnitine [cytosol] | several | - | - | -
Chromate transport via ABC system (periplasm) | ATP [cytosol] + Chromate [periplasm] + H2O [cytosol] -> ADP [cytosol] + Chromate [cytosol] + H+ [cytosol] + Phosphate [cytosol] | several | - | k141_959_129 or k141_992_203 | -
Chromate transport out via proton antiport (cytoplasm to periplasm) | Chromate [cytosol] + H+ [periplasm] -> Chromate [periplasm] + H+ [cytosol] | several | - | k141_1279_12 and k141_1279_13 | -
L-cysteine export via ABC system (cytoplasm to periplasm) | ATP [cytosol] + L-Cysteine [cytosol] + H2O [cytosol] -> ADP [cytosol] + L-Cysteine [periplasm] + H+ [cytosol] + Phosphate [cytosol] | several | 3.6.3.21 | k141_1046_5 or k141_1125_200 or k141_1155_1 or (k141_1155_1 and k141_1155_3) | -
L-cysteine uptake via ABC system (periplasm) | ATP [cytosol] + L-Cysteine [periplasm] + H2O [cytosol] -> ADP [cytosol] + L-Cysteine [cytosol] + H+ [cytosol] + Phosphate [cytosol] | several | 3.6.3.21 | k141_1144_461 | -
L-cysteine export via facilitated transport | L-Cysteine [cytosol] -> L-Cysteine [periplasm] | several | - | k141_992_209 | -
D-arabinose transport via ABC system (periplasm) | D Arabinose [periplasm] + ATP [cytosol] + H2O [cytosol] -> ADP [cytosol] + D Arabinose [cytosol] + H+ [cytosol] + Phosphate [cytosol] | several | - | k141_1125_125 | -
D-arabinose transport via proton antiport (periplasm) | D Arabinose [cytosol] + H+ [periplasm] -> D Arabinose [periplasm] + H+ [cytosol] | several | - | k141_959_174 | -
D-arabinose transport via proton symport (periplasm) | D Arabinose [periplasm] + H+ [periplasm] -> D Arabinose [cytosol] + H+ [cytosol] | several | - | k141_874_19 or k141_951_238 | -
Iron (II) transport via ABC system (GTP) (periplasm) | Fe2+ [periplasm] + GTP [cytosol] + H2O [cytosol] -> Fe2+ [cytosol] + GDP [cytosol] + H+ [cytosol] + Phosphate [cytosol] | several | - | k141_1243_44 | -
Iron(II) transport out via antiport (periplasm) | Fe2+ [cytosol] + H+ [periplasm] + Potassium [periplasm] -> Fe2+ [periplasm] + H+ [cytosol] + Potassium [cytosol] | several | - | k141_959_71 or k141_992_243 or (k141_1144_21 and k141_959_71) or (k141_1144_21 and k141_992_243) | -
Formate transport via proton symport (uptake only, periplasm) | Formate [periplasm] + H+ [periplasm] -> Formate [cytosol] + H+ [cytosol] | several | - | k141_992_170 | -
Formate transport via diffusion (cytoplasm to periplasm) | Formate [cytosol] -> Formate [periplasm] | several | - | k141_992_170 | -
Glycine betaine transport via ABC system (periplasm) | ATP [cytosol] + Glycine betaine [periplasm] + H2O [cytosol] -> ADP [cytosol] + Glycine betaine [cytosol] + H+ [cytosol] + Phosphate [cytosol] | several | - | k141_1144_393 or k141_1243_34 or k141_306_19 | -
Glycine betaine transport via proton antiport (periplasm) | Glycine betaine [cytosol] + H+ [periplasm] -> Glycine betaine [periplasm] + H+ [cytosol] | several | - | - | -
Glycine transport in via sodium symport (periplasm) | Glycine [periplasm] + Sodium [periplasm] -> Glycine [cytosol] + Sodium [cytosol] | several | - | k141_951_210 | -
Glycine transport via facillitated diffusion | Glycine [cytosol] <-> Glycine [periplasm] | several | - | k141_1380_1 | -
Melibiose transport in via symport (periplasm) | H+ [periplasm] + Melibiose [periplasm] -> H+ [cytosol] + Melibiose [cytosol] | several | - | k141_1370_1 | -
Melibiose transport in via antiport (periplasm) | H+ [periplasm] + Melibiose [cytosol] -> H+ [cytosol] + Melibiose [periplasm] | several | - | k141_959_174 | -